Benzoate degradation in Mycobacterium canettii CIPT 140070010
Subsystem of Path2Models BMID000000142841, a genome-scale metabolic model of Mycobacterium canettii CIPT 140070010. It holds 7 reactions and 38 genes.
The model assigns no subsystems; reactions are grouped by the KEGG pathway of their KEGG reaction, so a group may be only a fragment of its pathway. Arrows are two-way because the pipeline did not curate directions.

1. (S)-3-Hydroxybutanoyl-CoA hydro-lyase (MNXR1863_i), EC 4.2.1.-, 4.2.1.116, 4.2.1.17, 4.2.1.55
   H2O + crotonoyl-CoA(4-) <=> (S)-3-hydroxybutanoyl-CoA(4-)  (intracellular)
   Genes: BN42_10266 or BN42_20180 or BN42_20374 or BN42_20424 or BN42_20426 or BN42_20640 or BN42_20691 or BN42_20789 or BN42_20918 or BN42_20919 or BN42_21000 or BN42_21001 or BN42_21395 or BN42_30228 or BN42_40438 or BN42_40653 or BN42_40816 or BN42_41044 or BN42_50034 or BN42_90007 or BN42_90045 or BN42_90296

2. (S)-3-Hydroxybutanoyl-CoA:NADP+ oxidoreductase (MNXR5688_i), EC 1.1.1.157, 1.1.1.35
   H(+) + acetoacetyl-CoA(4-) + NADPH <=> (S)-3-hydroxybutanoyl-CoA(4-) + NADP(+)  (intracellular)
   Genes: BN42_20192 or BN42_21646 or BN42_20640

3. Acetyl-CoA:acetyl-CoA C-acetyltransferase (MNXR341_i), EC 2.3.1.16, 2.3.1.9
   CoA + acetoacetyl-CoA(4-) <=> 2 acetyl-CoA(4-)  (intracellular)
   Genes: BN42_10287 or BN42_20639 or BN42_20703 or BN42_20922 or BN42_21228 or BN42_30132 or BN42_90014 or BN42_90041 or BN42_90051

4. acetaldehyde:NAD+ oxidoreductase (CoA-acetylating) (MNXR353_i), EC 1.2.1.10
   H(+) + NADH(2-) + acetyl-CoA(4-) <=> CoA + acetaldehyde + NAD(+)  (intracellular)
   Genes: BN42_90030

5. 4-hydroxy-2-oxopentanoate pyruvate-lyase (acetaldehyde-forming) (MNXR2997_i), EC 4.1.3.39
   pyruvate + acetaldehyde <=> 4-hydroxy-2-oxopentanoate  (intracellular)
   Genes: BN42_50147 or BN42_90029

6. R02601 (MNXR3976_i), EC 4.2.1.-, 4.2.1.80
   H2O + 2-Hydroxy-2,4-pentadienoate <=> 4-hydroxy-2-oxopentanoate  (intracellular)
   Genes: BN42_90031

7. 4-Carboxymuconolactone carboxy-lyase (MNXR228_i), EC 4.1.1.44
   H(+) + 2-(carboxylatomethyl)-5-oxo-2,5-dihydro-2-furoate(2-) <=> CO(2) + 5-oxo-4,5-dihydro-2-furylacetate  (intracellular)
   Genes: BN42_20530

Genes: BN42_10266, BN42_20180, BN42_20374, BN42_20424, BN42_20426, BN42_20640, BN42_20691, BN42_20789, BN42_20918, BN42_20919, BN42_21000, BN42_21001, BN42_21395, BN42_30228, BN42_40438, BN42_40653, BN42_40816, BN42_41044, BN42_50034, BN42_90007, BN42_90045, BN42_90296, BN42_10287, BN42_20639, BN42_20703, BN42_20922, BN42_21228, BN42_30132, BN42_90014, BN42_90041, BN42_90051, BN42_50147, BN42_90029, BN42_90031, BN42_20530, BN42_20192, BN42_21646, BN42_90030